AGORA2 Salmonella enterica subsp enterica serovar Enteritidis str SE15 1: Histidine metabolism
Organism: Salmonella enterica subsp enterica serovar Enteritidis str SE15 1
19 reactions and 28 genes.

1. ATP phosphoribosyltransferase (ATPPRT), EC 2.4.2.17
   ATP + 5-Phospho-alpha-D-ribose 1-diphosphate -> Diphosphate + 1-(5-Phosphoribosyl)-ATP  (cytosol)
   Genes: 925126.3.3185_1.peg
   MetaNetX MNXR68424

2. phosphoribosyl-ATP pyrophosphatase (PRATPP), EC 3.6.1.31
   H2O + 1-(5-Phosphoribosyl)-ATP -> H+ + Diphosphate + 1-(5-Phosphoribosyl)-AMP  (cytosol)
   Genes: 925126.3.3178_5_4.peg
   MetaNetX MNXR4426

3. phosphoribosyl-AMP cyclohydrolase (PRAMPC), EC 3.5.4.19
   H2O + 1-(5-Phosphoribosyl)-AMP -> 1-(5-Phosphoribosyl)-5-[(5-phosphoribosylamino)methylideneamino]imidazole-4-carboxamide  (cytosol)
   Genes: 925126.3.3178_5_4.peg
   MetaNetX MNXR4424

4. 1-(5-phosphoribosyl)-5-[(5-phosphoribosylamino)methylideneamino)imidazole-4-carboxamide isomerase (PRMICI), EC 5.3.1.16
   1-(5-Phosphoribosyl)-5-[(5-phosphoribosylamino)methylideneamino]imidazole-4-carboxamide <-> 5-[(5-phospho-1-deoxyribulos-1-ylamino)methylideneamino]-1-(5-phosphoribosyl)imidazole-4-carboxamide  (cytosol)
   Genes: 925126.3.3180_6.peg
   MetaNetX MNXR4439

5. Imidazole-glycerol-3-phosphate synthase (IG3PS), EC 2.4.2.-
   L-glutamine + 5-[(5-phospho-1-deoxyribulos-1-ylamino)methylideneamino]-1-(5-phosphoribosyl)imidazole-4-carboxamide -> 5-Amino-1-(5-Phospho-D-ribosyl)imidazole-4-carboxamide + D-erythro-1-(Imidazol-4-yl)glycerol 3-phosphate + L-glutamate + H+  (cytosol)
   Genes: 925126.3.3181_7.peg
   MetaNetX MNXR31741

6. imidazoleglycerol-phosphate dehydratase (IGPDH), EC 4.2.1.19
   D-erythro-1-(Imidazol-4-yl)glycerol 3-phosphate -> H2O + 3-(Imidazol-4-yl)-2-oxopropyl phosphate  (cytosol)
   Genes: 925126.3.3182_11_8.peg
   MetaNetX MNXR3090

7. Histidinol-phosphate aminotransferase (EC 2.6.1.9) (HSTPTr)
   2-Oxoglutarate + L-Histidinol phosphate <-> L-glutamate + 3-(Imidazol-4-yl)-2-oxopropyl phosphate  (cytosol)
   Genes: 925126.3.3183_9.peg
   MetaNetX MNXR31722

8. histidinol-phosphatase (HISTP), EC 3.1.3.15
   H2O + L-Histidinol phosphate -> L-Histidinol + phosphate  (cytosol)
   Genes: 925126.3.3182_11_8.peg
   MetaNetX MNXR2969

9. histidinol dehydrogenase (HISTD), EC 1.1.1.23
   H2O + L-Histidinol + 2 NAD+ -> 3 H+ + L-histidine + 2 NADH  (cytosol)
   Genes: 925126.3.3184_15.peg
   MetaNetX MNXR2968

10. Histidase (HISD), EC 4.3.1.3
   L-histidine -> Ammonium + Urocanate  (cytosol)
   Genes: WP_001095241.1 or SEEE151_RS38615
   MetaNetX MNXR83116

11. Urocanase (URCN), EC 4.2.1.49
   H2O + Urocanate -> 4-Imidazolone-5-propanoate  (cytosol)
   Genes: WP_001115195.1 or SEEE151_RS38620
   KEGG R02914; MetaNetX MNXR105150

12. Imidazolonepropionase (IZPN), EC 3.5.2.7
   4-Imidazolone-5-propanoate + H2O -> N-Formimidoyl-L-glutamate + H+  (cytosol)
   Genes: WP_001249485.1 or SEEE151_RS38635
   Rhea 23663; KEGG R02288; MetaNetX MNXR100896

13. formimidoylglutamase (FGLU), EC 3.5.3.8
   N-Formimidoyl-L-glutamate + H2O + H+ -> Formamide + L-glutamate  (cytosol)
   Genes: SEEE151_RS38630 or SEEE151_RS37615
   MetaNetX MNXR33152

14. Histidine Decarboxylase (HISDC), EC 4.1.1.22, 4.1.1.28
   H+ + L-histidine -> CO2 + Histamine  (cytosol)
   Genes: WP_001005548.1 or SEEE151_RS27405
   Rhea 20843; KEGG R01167; MetaNetX MNXR100581

15. L-histidinol:NAD+ oxidoreductase (HISTDOX)
   L-Histidinol + NAD+ <-> H+ + L-Histidinal + NADH  (cytosol)
   Genes: (WP_000009620.1 or SEEE151_RS38800) or (SEEE151_RS38800 or WP_000009620.1)
   MetaNetX MNXR58251

16. L-histidinal:NAD+ oxidoreductase (HISTLOX)
   H2O + L-Histidinal + NAD+ -> 2 H+ + L-histidine + NADH  (cytosol)
   Genes: (WP_000009620.1 or SEEE151_RS38800) or (WP_000009620.1 or SEEE151_RS38800)
   MetaNetX MNXR59227

17. Imidazole Acetaldeyde Dehydrogenase (IMACTD), EC 1.2.1.3
   H2O + imidazole-4-acetaldehyde + NAD+ -> 2 H+ + imidazol-4-ylacetate + NADH  (cytosol)
   Genes: WP_000153505.1 or WP_001097684.1 or WP_000183988.1 or SEEE151_RS31295 or WP_001286397.1
   Rhea 31062; KEGG R04065; MetaNetX MNXR95745

18. iad[c] amidohydrolase (INHINDH), EC 3.5.1.4
   H2O + Indole-3-acetamide -> indole-3-acetate + Ammonium  (cytosol)
   Genes: SEEE151_RS34825 or SEEE151_RS36370
   MetaNetX MNXR81679

19. N-Formyl-L-aspartate amidohydrolase (NFASPAH)
   H2O + N-Formyl-L-aspartate <-> L-aspartate + Formate  (cytosol)
   Genes: SEEE151_RS29625 or WP_000106464.1

Genes: 925126.3.3185_1.peg, SEEE151_RS38630, SEEE151_RS37615, WP_001095241.1, SEEE151_RS38615, WP_001005548.1, SEEE151_RS27405, 925126.3.3184_15.peg, WP_000009620.1, SEEE151_RS38800, 925126.3.3182_11_8.peg, 925126.3.3183_9.peg, 925126.3.3181_7.peg, WP_000153505.1, WP_001097684.1, WP_000183988.1, SEEE151_RS31295, WP_001286397.1, SEEE151_RS34825, SEEE151_RS36370, WP_001249485.1, SEEE151_RS38635, SEEE151_RS29625, WP_000106464.1, 925126.3.3178_5_4.peg, 925126.3.3180_6.peg, WP_001115195.1, SEEE151_RS38620